Pyruvate metabolism in Bacteroides vulgatus ERR2221267
Subsystem of AGORA2 Bacteroides vulgatus ERR2221267, a genome-scale metabolic model of Bacteroides vulgatus ERR2221267, version 2.01. It holds 13 reactions and 15 genes.

1. acetate kinase (ACKr), EC 2.7.2.1
   Acetate + ATP <-> Acetyl phosphate + ADP  (cytosol)
   Genes: ERR2221267.contigs.RAST.CDS.4109
   MetaNetX MNXR390

2. phosphotransacetylase (PTAr), EC 2.3.1.8
   Acetyl-CoA + phosphate <-> Acetyl phosphate + CoA  (cytosol)
   Genes: ERR2221267.contigs.RAST.CDS.4110
   MetaNetX MNXR4502

3. alcohol dehydrogenase (glycerol) (ALCD19), EC 1.1.1.1
   D-Glyceraldehyde + H+ + NADH <-> Glycerol + NAD+  (cytosol)
   Genes: ERR2221267.contigs.RAST.CDS.2106 or ERR2221267.contigs.RAST.CDS.1715
   MetaNetX MNXR68334

4. alcohol dehydrogenase (butanol) (ALCD4), EC 1.1.1.-
   butanol + NAD+ <-> Butanal + H+ + NADH  (cytosol)
   Genes: unknown gene and ERR2221267.contigs.RAST.CDS.2235
   MetaNetX MNXR15352

5. D-Lactate dehydrogenase irreversible (D_LACD), EC 1.1.2.4, 1.1.2.5
   2 Ferricytochrome c + D-lactate -> 2 Ferrocytochrome C + 2 H+ + Pyruvate  (cytosol)
   Genes: ERR2221267.contigs.RAST.CDS.3384
   MetaNetX MNXR68632

6. D-Lactate Dehydrogenase (LDH_D), EC 1.1.1.28
   D-lactate + NAD+ <-> H+ + NADH + Pyruvate  (cytosol)
   Genes: ERR2221267.contigs.RAST.CDS.3384
   Rhea 16372; KEGG R00704; MetaNetX MNXR101037

7. pyruvate formate lyase (PFL), EC 2.3.1.54
   CoA + Pyruvate -> Acetyl-CoA + Formate  (cytosol)
   Genes: (ERR2221267.contigs.RAST.CDS.1477 or ERR2221267.contigs.RAST.CDS.347) or (ERR2221267.contigs.RAST.CDS.1476 or ERR2221267.contigs.RAST.CDS.346)
   MetaNetX MNXR4175

8. Acetyl-CoA:carbon-dioxide ligase (ADP-forming) (ACCOACL), EC 6.4.1.2
   Acetyl-CoA + Carboxybiotin-carboxyl-carrier protein -> Holocarboxylase (biotin covalent bound to Lys residue of apoC) + Malonyl-CoA  (cytosol)
   Genes: ERR2221267.contigs.RAST.CDS.636 and ERR2221267.contigs.RAST.CDS.636
   MetaNetX MNXR48676

9. Pyruvate-flavodoxin oxidoreductase (EC 1.2.7.-) (POR4), EC 1.2.7.1
   Acetyl-CoA + CO2 + Reduced ferredoxin <-> CoA + Oxidized ferredoxin + H+ + Pyruvate  (cytosol)
   Genes: ERR2221267.contigs.RAST.CDS.923
   MetaNetX MNXR84837

10. Lactaldehyde Dehydrogenase (LCADi), EC 1.2.1.22
   H2O + (S)-lactaldehyde + NAD+ -> 2 H+ + L-lactate + NADH  (cytosol)
   Genes: ERR2221267.contigs.RAST.CDS.1452
   Rhea 14280; KEGG R01446; MetaNetX MNXR101018

11. D-lactate dehydrogenase (LDH_D2), EC 1.1.2.4
   D-lactate + Ubiquinone-8 -> Pyruvate + Ubiquinol-8  (cytosol)
   Genes: ERR2221267.contigs.RAST.CDS.3384
   MetaNetX MNXR69308

12. Lactoylglutathione Lyase (LGTHL), EC 4.4.1.5
   Reduced glutathione + methylglyoxal -> (R)-S-lactoylglutathionate(1-)  (cytosol)
   Genes: ERR2221267.contigs.RAST.CDS.2366
   Rhea 19072; KEGG R02530; MetaNetX MNXR100355

13. Malic Enzyme (NADP) (ME2), EC 1.1.1.40
   L-malate + NADP+ -> CO2 + NADPH + Pyruvate  (cytosol)
   Genes: ERR2221267.contigs.RAST.CDS.3071
   Rhea 18256; KEGG R00216; MetaNetX MNXR101443

Genes: ERR2221267.contigs.RAST.CDS.636, ERR2221267.contigs.RAST.CDS.4109, ERR2221267.contigs.RAST.CDS.2106, ERR2221267.contigs.RAST.CDS.1715, ERR2221267.contigs.RAST.CDS.2235, ERR2221267.contigs.RAST.CDS.3384, ERR2221267.contigs.RAST.CDS.1452, ERR2221267.contigs.RAST.CDS.2366, ERR2221267.contigs.RAST.CDS.3071, ERR2221267.contigs.RAST.CDS.1477, ERR2221267.contigs.RAST.CDS.347, ERR2221267.contigs.RAST.CDS.1476, ERR2221267.contigs.RAST.CDS.346, ERR2221267.contigs.RAST.CDS.923, ERR2221267.contigs.RAST.CDS.4110